# Cardiolipin Biosynthesis CL(i-16:0/17:0/a-21:0/a-25:0) (SMP0237932, PW239679)

Organism: Homo sapiens
Category: Metabolite Pathway / Metabolic

## Description
Cardiolipin (CL) is an important component of the inner mitochondrial membrane where it constitutes about 20% of the total lipid composition. It is essential for the optimal function of numerous enzymes that are involved in mitochondrial energy metabolism (Wikipedia). Cardiolipin biosynthesis occurs mainly in the mitochondria, but there also exists an alternative synthesis route for CDP-diacylglycerol that takes place in the endoplasmic reticulum. This second route may supplement this pathway. All membrane-localized enzymes are coloured dark green in the image. First, dihydroxyacetone phosphate (or glycerone phosphate) from glycolysis is used by the cytosolic enzyme glycerol-3-phosphate dehydrogenase [NAD(+)] to synthesize sn-glycerol 3-phosphate. Second, the mitochondrial outer membrane enzyme glycerol-3-phosphate acyltransferase esterifies an acyl-group to the sn-1 position of sn-glycerol 3-phosphate to form 1-acyl-sn-glycerol 3-phosphate (lysophosphatidic acid or LPA). Third, the enzyme 1-acyl-sn-glycerol-3-phosphate acyltransferase converts LPA into phosphatidic acid (PA or 1,2-diacyl-sn-glycerol 3-phosphate) by esterifying an acyl-group to the sn-2 position of the glycerol backbone. PA is then transferred to the inner mitochondrial membrane to continue cardiolipin synthesis. Fourth, magnesium-dependent phosphatidate cytidylyltransferase catalyzes the conversion of PA into CDP-diacylglycerol. Fifth, CDP-diacylglycerol--glycerol-3-phosphate 3-phosphatidyltransferase synthesizes phosphatidylglycerophosphate (PGP). Sixth, phosphatidylglycerophosphatase and protein-tyrosine phosphatase dephosphorylates PGP to form phosphatidylglycerol (PG). Last, cardiolipin synthase catalyzes the synthesis of cardiolipin by transferring a phosphatidyl group from a second CDP-diacylglycerol to PG. It requires a divalent metal cation cofactor.

## Reactions among these elements
1. Dihydroxyacetone phosphate + NADH => Glycerol 3-phosphate + NAD; catalysed by Glycerol-3-phosphate dehydrogenase [NAD(+)], cytoplasmic (GPD1)

## Proteins
Glycerol-3-phosphate dehydrogenase [NAD(+)], cytoplasmic (GPD1, P21695); 1-Acyl-sn-glycerol-3-phosphate acyltransferase epsilon (AGPAT5, Q9NUQ2); Phosphatidate cytidylyltransferase 2 (CDS2, O95674); CDP-diacylglycerol--glycerol-3-phosphate 3-phosphatidyltransferase, mitochondrial (PGS1, Q32NB8); Phosphatidylglycerophosphatase and protein-tyrosine phosphatase 1 (PTPMT1, Q8WUK0); Cardiolipin synthase (CRLS1, Q9UJA2); Glycerol-3-phosphate acyltransferase

## Genes in the diagram
GPAM

## Metabolites
CDP-DG(a-21:0/a-25:0); Coenzyme A; Cytidine monophosphate; Cytidine triphosphate; Dihydroxyacetone phosphate; Glycerol 3-phosphate; Heptadecanoyl-CoA; Hydrogen Ion; Isohexadecanoyl-CoA; NAD; NADH; PG(16:0/16:0); Phosphate; Pyrophosphate; Water

## References
PMID 16678169, PMID 21173190, PMID 22409430, PMID 18238778, PMID 16460752, PMID 24549054, PMID 7772607, PMID 14702039, PMID 17974005